Pathway: Biosynthesis of amino acids - Anaplasma ovis
KEGG pathway aoh01230
Organism: Anaplasma ovis (Prokaryotes > Bacteria > Alphaproteobacteria > Anaplasma)
Projected from a reference pathway through KEGG orthologs, so not all of it need apply to this organism.
Class: Pathway map

Pentose phosphate pathway, non-oxidative phase, fructose-6P => ribose-5P (module M00007, complete in this genome):
Step 1: D-Fructose 6-phosphate + D-Glyceraldehyde 3-phosphate <=> D-Erythrose 4-phosphate + D-Xylulose 5-phosphate (R01067, EC 2.2.1.1). Catalysed by transketolase: tktA (AOV_03065).
Step 2: D-Erythrose 4-phosphate + D-Fructose 6-phosphate <=> Sedoheptulose 7-phosphate + D-Glyceraldehyde 3-phosphate. Sedoheptulose 7-phosphate + D-Glyceraldehyde 3-phosphate <=> D-Erythrose 4-phosphate + D-Fructose 6-phosphate (R08575, EC 2.2.1.2). Catalysed by transaldolase: AOV_02370.
Step 3: Sedoheptulose 7-phosphate + D-Glyceraldehyde 3-phosphate <=> D-Ribose 5-phosphate + D-Xylulose 5-phosphate (R01641, EC 2.2.1.1). Catalysed by transketolase: tktA.
Step 4: D-Xylulose 5-phosphate <=> D-Ribulose 5-phosphate. D-Ribulose 5-phosphate <=> D-Xylulose 5-phosphate (R01529, EC 5.1.3.1). Catalysed by ribulose-phosphate 3-epimerase: rpe (AOV_05025).
Step 5: D-Ribulose 5-phosphate <=> D-Ribose 5-phosphate. D-Ribose 5-phosphate <=> D-Ribulose 5-phosphate (R01056, EC 5.3.1.6). Catalysed by ribose 5-phosphate isomerase B: AOV_01985.

Citrate cycle, first carbon oxidation, oxaloacetate => 2-oxoglutarate (module M00010, complete in this genome):
Step 1: Oxaloacetate + Acetyl-CoA => Citrate. Citrate + CoA <=> Acetyl-CoA + H2O + Oxaloacetate (R00351, EC 2.3.3.1). Catalysed by citrate synthase: AOV_05120.
Step 2: Citrate => Isocitrate. Citrate <=> cis-Aconitate + H2O (R01325, EC 4.2.1.3). Catalysed by aconitate hydratase A / 2-methylisocitrate dehydratase: acnA (AOV_03810). Then: Isocitrate <=> cis-Aconitate + H2O (R01900, EC 4.2.1.3). Catalysed by aconitate hydratase A / 2-methylisocitrate dehydratase: acnA. Alternatively: Citrate <=> Isocitrate (R01324, EC 4.2.1.3). Catalysed by aconitate hydratase A / 2-methylisocitrate dehydratase: acnA.
Step 3: Isocitrate => 2-Oxoglutarate. Isocitrate + NADP+ <=> Oxalosuccinate + NADPH + H+ (R01899, EC 1.1.1.42). Catalysed by isocitrate dehydrogenase: icd (AOV_04255). Then: Oxalosuccinate <=> 2-Oxoglutarate + CO2 (R00268, EC 1.1.1.42). Catalysed by isocitrate dehydrogenase: icd. Alternatively: Isocitrate + NADP+ <=> 2-Oxoglutarate + CO2 + NADPH + H+ (R00267, EC 1.1.1.42). Catalysed by isocitrate dehydrogenase: icd.

Lysine biosynthesis, succinyl-DAP pathway, aspartate => lysine (module M00016, partly present):
Step 1: L-Aspartate => 4-Phospho-L-aspartate. ATP + L-Aspartate <=> ADP + 4-Phospho-L-aspartate (R00480, EC 2.7.2.4). Catalysed by aspartate kinase: lysC (AOV_03695).
Step 2: 4-Phospho-L-aspartate => L-Aspartate 4-semialdehyde. L-Aspartate 4-semialdehyde + Orthophosphate + NADP+ <=> 4-Phospho-L-aspartate + NADPH + H+ (R02291, EC 1.2.1.11). Catalysed by aspartate-semialdehyde dehydrogenase: AOV_04770.
Step 3: L-Aspartate 4-semialdehyde => (2S,4S)-4-Hydroxy-2,3,4,5-tetrahydrodipicolinate. L-Aspartate 4-semialdehyde + Pyruvate <=> (2S,4S)-4-Hydroxy-2,3,4,5-tetrahydrodipicolinate + H2O (R10147, EC 4.3.3.7). Catalysed by 4-hydroxy-tetrahydrodipicolinate synthase: dapA (AOV_01345).
Step 4: (2S,4S)-4-Hydroxy-2,3,4,5-tetrahydrodipicolinate => 2,3,4,5-Tetrahydrodipicolinate. 2,3,4,5-Tetrahydrodipicolinate + NAD+ + H2O <=> (2S,4S)-4-Hydroxy-2,3,4,5-tetrahydrodipicolinate + NADH + H+ (R04198, EC 1.17.1.8). Catalysed by 4-hydroxy-tetrahydrodipicolinate reductase: AOV_03160. Alternatively: 2,3,4,5-Tetrahydrodipicolinate + NADP+ + H2O <=> (2S,4S)-4-Hydroxy-2,3,4,5-tetrahydrodipicolinate + NADPH + H+ (R04199, EC 1.17.1.8). Catalysed by 4-hydroxy-tetrahydrodipicolinate reductase: AOV_03160.
Step 5: 2,3,4,5-Tetrahydrodipicolinate => N-Succinyl-2-L-amino-6-oxoheptanedioate. Succinyl-CoA + 2,3,4,5-Tetrahydrodipicolinate + H2O <=> CoA + N-Succinyl-2-L-amino-6-oxoheptanedioate (R04365, EC 2.3.1.117). Catalysed by 2,3,4,5-tetrahydropyridine-2,6-dicarboxylate N-succinyltransferase: AOV_04555.
Step 6: N-Succinyl-2-L-amino-6-oxoheptanedioate => N-Succinyl-LL-2,6-diaminoheptanedioate. N-Succinyl-LL-2,6-diaminoheptanedioate + 2-Oxoglutarate <=> N-Succinyl-2-L-amino-6-oxoheptanedioate + L-Glutamate (R04475, EC 2.6.1.17). Catalysed by acetylornithine/N-succinyldiaminopimelate aminotransferase: argD (AOV_01060).
Step 7: N-Succinyl-LL-2,6-diaminoheptanedioate => LL-2,6-Diaminoheptanedioate. N-Succinyl-LL-2,6-diaminoheptanedioate + H2O <=> Succinate + LL-2,6-Diaminoheptanedioate (R02734, EC 3.5.1.18). Catalysed by succinyl-diaminopimelate desuccinylase: AOV_04470.
Step 8: LL-2,6-Diaminoheptanedioate <=> meso-2,6-Diaminoheptanedioate (R02735, EC 5.1.1.7). Catalysed by diaminopimelate epimerase: dapF (AOV_04585).
Step 9: meso-2,6-Diaminoheptanedioate => L-Lysine. Reaction R00451. No gene is listed for this step.

Glycolysis, core module involving three-carbon compounds (module M00002, partly present):
Step 1: Glycerone phosphate <=> D-Glyceraldehyde 3-phosphate. D-Glyceraldehyde 3-phosphate <=> Glycerone phosphate (R01015, EC 5.3.1.1). Catalysed by triosephosphate isomerase (TIM): tpiA (AOV_01940).
Step 2: D-Glyceraldehyde 3-phosphate <=> 3-Phospho-D-glyceroyl phosphate. D-Glyceraldehyde 3-phosphate + Orthophosphate + NAD+ <=> 3-Phospho-D-glyceroyl phosphate + NADH + H+ (R01061, EC 1.2.1.12). Catalysed by glyceraldehyde 3-phosphate dehydrogenase (phosphorylating): AOV_04750.
Step 3: 3-Phospho-D-glyceroyl phosphate <=> 3-Phospho-D-glycerate. ATP + 3-Phospho-D-glycerate <=> ADP + 3-Phospho-D-glyceroyl phosphate (R01512, EC 2.7.2.3). Catalysed by phosphoglycerate kinase: AOV_04570.
Step 4: 3-Phospho-D-glycerate <=> 2-Phospho-D-glycerate. 2-Phospho-D-glycerate <=> 3-Phospho-D-glycerate (R01518, EC 5.4.2.12). Catalysed by 2,3-bisphosphoglycerate-independent phosphoglycerate mutase: yibO (AOV_02860).
Step 5: 2-Phospho-D-glycerate <=> Phosphoenolpyruvate. 2-Phospho-D-glycerate <=> Phosphoenolpyruvate + H2O (R00658, EC 4.2.1.11). Catalysed by enolase 1/2/3: eno (AOV_02110).
Step 6: Phosphoenolpyruvate => Pyruvate. Reaction R00200. No gene is listed for this step.

Further reactions:
(S)-2-Acetolactate <=> 3-Hydroxy-3-methyl-2-oxobutanoic acid (R05071, EC 1.1.1.86). Catalysed by ketol-acid reductoisomerase: AOV_04635.
3-Hydroxy-3-methyl-2-oxobutanoic acid => (R)-2,3-Dihydroxy-3-methylbutanoate. (R)-2,3-Dihydroxy-3-methylbutanoate + NADP+ <=> 3-Hydroxy-3-methyl-2-oxobutanoic acid + NADPH + H+ (R04440, EC 1.1.1.86). Catalysed by ketol-acid reductoisomerase: AOV_04635.
(S)-2-Aceto-2-hydroxybutanoate <=> (R)-3-Hydroxy-3-methyl-2-oxopentanoate (R05069, EC 1.1.1.86). Catalysed by ketol-acid reductoisomerase: AOV_04635.
(R)-3-Hydroxy-3-methyl-2-oxopentanoate => (R)-2,3-Dihydroxy-3-methylpentanoate. (R)-2,3-Dihydroxy-3-methylpentanoate + NADP+ <=> (R)-3-Hydroxy-3-methyl-2-oxopentanoate + NADPH + H+ (R05068, EC 1.1.1.86). Catalysed by ketol-acid reductoisomerase: AOV_04635.
L-Cystathionine => L-Homocysteine. L-Cystathionine + H2O <=> L-Homocysteine + Ammonia + Pyruvate (R01286, EC 4.4.1.13). Catalysed by cysteine-S-conjugate beta-lyase: AOV_00865.
N-Acetyl-L-glutamate => N-Acetyl-L-glutamate 5-phosphate. ATP + N-Acetyl-L-glutamate <=> ADP + N-Acetyl-L-glutamate 5-phosphate (R02649, EC 2.7.2.8). Catalysed by acetylglutamate kinase: AOV_02700.
N-Acetyl-L-glutamate 5-semialdehyde => N-Acetylornithine. N-Acetylornithine + 2-Oxoglutarate <=> N-Acetyl-L-glutamate 5-semialdehyde + L-Glutamate (R02283, EC 2.6.1.11). Catalysed by acetylornithine/N-succinyldiaminopimelate aminotransferase: argD.
Shikimate 3-phosphate => 5-O-(1-Carboxyvinyl)-3-phosphoshikimate. Phosphoenolpyruvate + Shikimate 3-phosphate <=> Orthophosphate + 5-O-(1-Carboxyvinyl)-3-phosphoshikimate (R03460, EC 2.5.1.19). Catalysed by 3-phosphoshikimate 1-carboxyvinyltransferase: AOV_00890.
L-Methionine => S-Adenosyl-L-methionine. Orthophosphate + Diphosphate + S-Adenosyl-L-methionine <=> ATP + L-Methionine + H2O (R00177, EC 2.5.1.6). Catalysed by S-adenosylmethionine synthetase: AOV_04730.
Carbamoyl phosphate + L-Ornithine => L-Citrulline. Carbamoyl phosphate + L-Ornithine <=> Orthophosphate + L-Citrulline (R01398, EC 2.1.3.3). Catalysed by ornithine carbamoyltransferase: AOV_05005.
D-Fructose 1,6-bisphosphate <=> D-Glyceraldehyde 3-phosphate. D-Fructose 1,6-bisphosphate <=> Glycerone phosphate + D-Glyceraldehyde 3-phosphate (R01068, EC 4.1.2.13). Catalysed by fructose-bisphosphate aldolase, class I: AOV_05095.
Phenylpyruvate => L-Phenylalanine. L-Phenylalanine + 2-Oxoglutarate <=> Phenylpyruvate + L-Glutamate (R00694, EC 2.6.1.1). Catalysed by aspartate aminotransferase: aatA (AOV_01760).
3-(4-Hydroxyphenyl)pyruvate => L-Tyrosine. L-Tyrosine + 2-Oxoglutarate <=> 3-(4-Hydroxyphenyl)pyruvate + L-Glutamate (R00734, EC 2.6.1.1). Catalysed by aspartate aminotransferase: aatA.
D-Ribose 5-phosphate => 5-Phospho-alpha-D-ribose 1-diphosphate. ATP + D-Ribose 5-phosphate <=> AMP + 5-Phospho-alpha-D-ribose 1-diphosphate (R01049, EC 2.7.6.1). Catalysed by ribose-phosphate pyrophosphokinase: AOV_03800.
L-Aspartate <=> Oxaloacetate. L-Aspartate + 2-Oxoglutarate <=> Oxaloacetate + L-Glutamate (R00355, EC 2.6.1.1). Catalysed by aspartate aminotransferase: aatA.
L-Glutamate => L-Glutamine. ATP + L-Glutamate + Ammonia <=> ADP + Orthophosphate + L-Glutamine (R00253, EC 6.3.1.2). Catalysed by glutamine synthetase: glnA (AOV_00640), glnA (AOV_05055).
Glycine <=> L-Serine. 5,10-Methylenetetrahydrofolate + Glycine + H2O <=> Tetrahydrofolate + L-Serine (R00945, EC 2.1.2.1). Catalysed by glycine hydroxymethyltransferase: glyA (AOV_00430).

Modules complete in this genome:
Citrate cycle, first carbon oxidation, oxaloacetate => 2-oxoglutarate (M00010)
PRPP biosynthesis, ribose-5P => PRPP (M00005)
Pentose phosphate pathway, non-oxidative phase, fructose-6P => ribose-5P (M00007)
